Pathway: Amino sugar and nucleotide sugar metabolism - Pseudomonas putida GB-1
KEGG pathway ppg00520
Organism: Pseudomonas putida GB-1 (Prokaryotes > Bacteria > other Gammaproteobacteria > Pseudomonas)
Derived from the reference map by orthology, which does not show that the pathway is active here.
Class: Metabolism > Glycan biosynthesis and metabolism

UDP-MurNAc biosynthesis, Fru-6P => UDP-MurNAc (module M00995, complete in this genome):
Step 1: D-Fructose 6-phosphate => D-Glucosamine 6-phosphate. L-Glutamine + D-Fructose 6-phosphate <=> L-Glutamate + D-Glucosamine 6-phosphate (R00768, EC 2.6.1.16). Catalysed by glutamine---fructose-6-phosphate transaminase (isomerizing): PputGB1_5427.
Step 2: D-Glucosamine 6-phosphate <=> alpha-D-Glucosamine 1-phosphate. alpha-D-Glucosamine 1-phosphate <=> D-Glucosamine 6-phosphate (R02060, EC 5.4.2.10). Catalysed by phosphoglucosamine mutase: PputGB1_4717.
Step 3: alpha-D-Glucosamine 1-phosphate => N-Acetyl-alpha-D-glucosamine 1-phosphate. Acetyl-CoA + alpha-D-Glucosamine 1-phosphate <=> CoA + N-Acetyl-alpha-D-glucosamine 1-phosphate (R05332, EC 2.3.1.157). Catalysed by bifunctional UDP-N-acetylglucosamine pyrophosphorylase / glucosamine-1-phosphate N-acetyltransferase: PputGB1_5429.
Step 4: N-Acetyl-alpha-D-glucosamine 1-phosphate => UDP-N-acetyl-alpha-D-glucosamine. UTP + N-Acetyl-alpha-D-glucosamine 1-phosphate <=> Diphosphate + UDP-N-acetyl-alpha-D-glucosamine (R00416, EC 2.7.7.23). Catalysed by bifunctional UDP-N-acetylglucosamine pyrophosphorylase / glucosamine-1-phosphate N-acetyltransferase: PputGB1_5429.
Step 5: UDP-N-acetyl-alpha-D-glucosamine => UDP-N-acetyl-3-(1-carboxyvinyl)-D-glucosamine. Phosphoenolpyruvate + UDP-N-acetyl-alpha-D-glucosamine <=> UDP-N-acetyl-3-(1-carboxyvinyl)-D-glucosamine + Orthophosphate (R00660, EC 2.5.1.7). Catalysed by UDP-N-acetylglucosamine 1-carboxyvinyltransferase: PputGB1_0971.
Step 6: UDP-N-acetyl-3-(1-carboxyvinyl)-D-glucosamine => UDP-N-acetylmuramate. UDP-N-acetylmuramate + NAD+ <=> UDP-N-acetyl-3-(1-carboxyvinyl)-D-glucosamine + NADH + H+ (R03191, EC 1.3.1.98). Catalysed by UDP-N-acetylmuramate dehydrogenase: PputGB1_1480. Alternatively: UDP-N-acetylmuramate + NADP+ <=> UDP-N-acetyl-3-(1-carboxyvinyl)-D-glucosamine + NADPH + H+ (R03192, EC 1.3.1.98). Catalysed by UDP-N-acetylmuramate dehydrogenase: PputGB1_1480.

UDP-MurNAc biosynthesis, anhMurNAc => UDP-MurNAc (module M00996, complete in this genome):
Step 1: 1,6-Anhydro-N-acetyl-beta-muramate => N-Acetylmuramic acid 6-phosphate. ATP + 1,6-Anhydro-N-acetyl-beta-muramate + H2O <=> ADP + N-Acetylmuramic acid 6-phosphate (R12755, EC 2.7.1.170). Catalysed by anhydro-N-acetylmuramic acid kinase: PputGB1_0464.
Step 2: N-Acetylmuramic acid 6-phosphate => N-Acetylmuramate. N-Acetylmuramic acid 6-phosphate + H2O <=> N-Acetylmuramate + Orthophosphate (R11785, EC 3.1.3.105). Catalysed by N-acetyl-D-muramate 6-phosphate phosphatase: PputGB1_1355.
Step 3: N-Acetylmuramate => N-Acetylmuramic acid alpha-1-phosphate. N-Acetylmuramate + ATP <=> N-Acetylmuramic acid alpha-1-phosphate + ADP (R11024, EC 2.7.1.221). Catalysed by N-acetylmuramate 1-kinase: PputGB1_0436.
Step 4: N-Acetylmuramic acid alpha-1-phosphate => UDP-N-acetylmuramate. N-Acetylmuramic acid alpha-1-phosphate + UTP <=> UDP-N-acetylmuramate + Diphosphate (R11025, EC 2.7.7.99). Catalysed by N-acetyl-alpha-D-muramate 1-phosphate uridylyltransferase: PputGB1_0437.

UDP-Glc biosynthesis, Glc => UDP-Glc (module M00549, complete in this genome):
Step 1: alpha-D-Glucose => alpha-D-Glucose 6-phosphate. ATP + alpha-D-Glucose <=> ADP + alpha-D-Glucose 6-phosphate (R01786, EC 2.7.1.2). Catalysed by glucokinase: PputGB1_1010.
Step 2: alpha-D-Glucose 6-phosphate <=> D-Glucose 1-phosphate. D-Glucose 1-phosphate <=> alpha-D-Glucose 6-phosphate (R00959, EC 5.4.2.2). Catalysed by phosphoglucomutase: PputGB1_2336; phosphomannomutase / phosphoglucomutase: PputGB1_5338.
Step 3: D-Glucose 1-phosphate <=> UDP-glucose. UTP + D-Glucose 1-phosphate <=> Diphosphate + UDP-glucose (R00289, EC 2.7.7.9). Catalysed by UTP--glucose-1-phosphate uridylyltransferase: PputGB1_3536.

GDP-Man biosynthesis, Fru-6P => GDP-Man (module M01000, complete in this genome):
Step 1: D-Fructose 6-phosphate <=> D-Mannose 6-phosphate. D-Mannose 6-phosphate <=> D-Fructose 6-phosphate (R00772, EC 5.3.1.8). Catalysed by mannose-1-phosphate guanylyltransferase / mannose-6-phosphate isomerase: PputGB1_4572.
Step 2: D-Mannose 6-phosphate <=> D-Mannose 1-phosphate (R01818, EC 5.4.2.8). Catalysed by phosphomannomutase / phosphoglucomutase: PputGB1_5338.
Step 3: D-Mannose 1-phosphate <=> GDP-mannose. GTP + D-Mannose 1-phosphate <=> Diphosphate + GDP-mannose (R00885, EC 2.7.7.13). Catalysed by mannose-1-phosphate guanylyltransferase / mannose-6-phosphate isomerase: PputGB1_4572.

UDP-GlcA/GalA biosynthesis, UDP-Glc => UDP-GlcA => UDP-GalA (module M00999, complete in this genome):
Step 1: UDP-glucose => UDP-glucuronate. UDP-glucose + H2O + 2 NAD+ <=> UDP-glucuronate + 2 NADH + 2 H+ (R00286, EC 1.1.1.22). Catalysed by UDPglucose 6-dehydrogenase: PputGB1_2846.
Step 2: UDP-glucuronate <=> UDP-D-galacturonate (R01385, EC 5.1.3.6). Catalysed by UDP-glucuronate 4-epimerase: PputGB1_2847.

Further reactions:
UDP-glucose <=> UDP-alpha-D-galactose (R00291, EC 5.1.3.2). Catalysed by UDP-glucose 4-epimerase: PputGB1_0546, PputGB1_2726.
UDP-N-acetyl-alpha-D-glucosamine <=> UDP-N-acetyl-D-mannosamine (R00420, EC 5.1.3.14). Catalysed by UDP-N-acetylglucosamine 2-epimerase (non-hydrolysing): PputGB1_1391.
N-Acetyl-D-glucosamine => N-Acetyl-alpha-D-glucosamine 1-phosphate. N-Acetyl-D-glucosamine + ATP <=> N-Acetyl-alpha-D-glucosamine 1-phosphate + ADP (R08968, EC 2.7.1.162, 2.7.1.-). Catalysed by N-acetylmuramate 1-kinase: PputGB1_0436.
Chitobiose => N-Acetyl-D-glucosamine. Chitobiose + H2O <=> 2 N-Acetyl-D-glucosamine (R00022, EC 3.2.1.52). Catalysed by beta-N-acetylhexosaminidase: PputGB1_1686.
alpha-D-Glucose 6-phosphate <=> beta-D-Fructose 6-phosphate (R02740, EC 5.3.1.9). Catalysed by glucose-6-phosphate isomerase: PputGB1_4700.
alpha-D-Glucose 6-phosphate <=> D-Fructose 6-phosphate (R13199, EC 5.3.1.9). Catalysed by glucose-6-phosphate isomerase: PputGB1_4700.
GDP-mannose => GDP-D-mannuronate. GDP-mannose + H2O + 2 NAD+ <=> GDP-D-mannuronate + 2 NADH + 2 H+ (R00880, EC 1.1.1.132). Catalysed by GDP-mannose 6-dehydrogenase: PputGB1_4561.

Other genes on the map:
PputGB1_1390: nucleotide sugar dehydrogenase [K02472; EC 1.1.1.336]
PputGB1_1373: polysaccharide biosynthesis protein CapD [K15894; EC 4.2.1.115]
PputGB1_5273: oxidoreductase FAD/NAD(P)-binding domain protein [K00523; EC 1.17.1.1]

Modules complete in this genome:
UDP-Glc biosynthesis, Glc => UDP-Glc (M00549)
UDP-GlcNAc biosynthesis, prokaryotes, Fru-6P => UDP-GlcNAc (M00909)
UDP-MurNAc biosynthesis, Fru-6P => UDP-MurNAc (M00995)
UDP-GlcA/GalA biosynthesis, UDP-Glc => UDP-GlcA => UDP-GalA (M00999)
UDP-MurNAc biosynthesis, anhMurNAc => UDP-MurNAc (M00996)
GDP-Man biosynthesis, Fru-6P => GDP-Man (M01000)
